Pathway: Phenylalanine, tyrosine and tryptophan biosynthesis - Burkholderia pseudomallei MSHR520
KEGG pathway bpsd00400
Organism: Burkholderia pseudomallei MSHR520 (Prokaryotes > Bacteria > Betaproteobacteria > Burkholderia)
Derived from the reference map by orthology, which does not show that the pathway is active here.
Class: Metabolism > Amino acid metabolism

Shikimate pathway, phosphoenolpyruvate + erythrose-4P => chorismate (module M00022, complete in this genome)
1. Phosphoenolpyruvate + D-Erythrose 4-phosphate => 2-Dehydro-3-deoxy-D-arabino-heptonate 7-phosphate. Phosphoenolpyruvate + D-Erythrose 4-phosphate + H2O <=> 2-Dehydro-3-deoxy-D-arabino-heptonate 7-phosphate + Orthophosphate (R01826, EC 2.5.1.54). Catalysed by 3-deoxy-7-phosphoheptulonate synthase: BBX_1005, BBX_3755.
2. 2-Dehydro-3-deoxy-D-arabino-heptonate 7-phosphate => 3-Dehydroquinate. 2-Dehydro-3-deoxy-D-arabino-heptonate 7-phosphate <=> 3-Dehydroquinate + Orthophosphate (R03083, EC 4.2.3.4). Catalysed by 3-dehydroquinate synthase: aroB (BBX_622).
3. 3-Dehydroquinate <=> 3-Dehydroshikimate. 3-Dehydroquinate <=> 3-Dehydroshikimate + H2O (R03084, EC 4.2.1.10). Catalysed by 3-dehydroquinate dehydratase II: aroQ (BBX_5410), aroQ (BBX_855).
4. 3-Dehydroshikimate <=> Shikimate. Shikimate + NADP+ <=> 3-Dehydroshikimate + NADPH + H+ (R02413, EC 1.1.1.25). Catalysed by shikimate dehydrogenase: aroE (BBX_861).
5. Shikimate => Shikimate 3-phosphate. ATP + Shikimate <=> ADP + Shikimate 3-phosphate (R02412, EC 2.7.1.71). Catalysed by shikimate kinase: BBX_621.
6. Shikimate 3-phosphate <=> 5-O-(1-Carboxyvinyl)-3-phosphoshikimate. Phosphoenolpyruvate + Shikimate 3-phosphate <=> Orthophosphate + 5-O-(1-Carboxyvinyl)-3-phosphoshikimate (R03460, EC 2.5.1.19). Catalysed by 3-phosphoshikimate 1-carboxyvinyltransferase: aroA (BBX_1320), BBX_3267, aroA (BBX_3268).
7. 5-O-(1-Carboxyvinyl)-3-phosphoshikimate => Chorismate. 5-O-(1-Carboxyvinyl)-3-phosphoshikimate <=> Chorismate + Orthophosphate (R01714, EC 4.2.3.5). Catalysed by chorismate synthase: aroC (BBX_2436).

Tryptophan biosynthesis, chorismate => tryptophan (module M00023, complete in this genome)
1. Chorismate => Anthranilate. Chorismate + Ammonia <=> Anthranilate + Pyruvate + H2O (R00985, EC 4.1.3.27). Catalysed by anthranilate synthase component I: trpE (BBX_762); anthranilate synthase component II: BBX_761. Alternatively: Chorismate + L-Glutamine <=> Anthranilate + Pyruvate + L-Glutamate (R00986, EC 4.1.3.27). Catalysed by anthranilate synthase component I: trpE; anthranilate synthase component II: BBX_761.
2. Anthranilate <=> N-(5-Phospho-D-ribosyl)anthranilate. N-(5-Phospho-D-ribosyl)anthranilate + Diphosphate <=> Anthranilate + 5-Phospho-alpha-D-ribose 1-diphosphate (R01073, EC 2.4.2.18). Catalysed by anthranilate phosphoribosyltransferase: trpD (BBX_760).
3. N-(5-Phospho-D-ribosyl)anthranilate <=> 1-(2-Carboxyphenylamino)-1-deoxy-D-ribulose 5-phosphate (R03509, EC 5.3.1.24). Catalysed by phosphoribosylanthranilate isomerase: BBX_4219.
4. 1-(2-Carboxyphenylamino)-1-deoxy-D-ribulose 5-phosphate <=> Indoleglycerol phosphate. 1-(2-Carboxyphenylamino)-1-deoxy-D-ribulose 5-phosphate <=> Indoleglycerol phosphate + CO2 + H2O (R03508, EC 4.1.1.48). Catalysed by indole-3-glycerol phosphate synthase: BBX_759.
5. Indoleglycerol phosphate <=> L-Tryptophan. L-Serine + Indoleglycerol phosphate <=> L-Tryptophan + D-Glyceraldehyde 3-phosphate + H2O (R02722, EC 4.2.1.20). Catalysed by tryptophan synthase alpha chain: trpA (BBX_4216); tryptophan synthase beta chain: trpB (BBX_4218).

Phenylalanine biosynthesis, chorismate => phenylpyruvate => phenylalanine (module M00024, complete in this genome)
1. Chorismate <=> Prephenate (R01715, EC 5.4.99.5). Catalysed by chorismate mutase: BBX_1279; chorismate mutase / prephenate dehydratase: pheA (BBX_1319).
2. Prephenate => Phenylpyruvate. Prephenate <=> Phenylpyruvate + H2O + CO2 (R01373, EC 4.2.1.51, 4.2.1.91). Catalysed by cyclohexadienyl dehydratase: pheC (BBX_377); chorismate mutase / prephenate dehydratase: pheA.
3. Phenylpyruvate <=> L-Phenylalanine. L-Phenylalanine + 2-Oxoglutarate <=> Phenylpyruvate + L-Glutamate (R00694, EC 2.6.1.57, 2.6.1.9). Catalysed by histidinol-phosphate aminotransferase: BBX_2181, hisC (BBX_3408), BBX_5834, hisC (BBX_653); aromatic-amino-acid transaminase: tyrB (BBX_4837), BBX_5432, tyrB (BBX_5930).

Further reactions
* 3-(4-Hydroxyphenyl)pyruvate <=> L-Tyrosine. L-Tyrosine + 2-Oxoglutarate <=> 3-(4-Hydroxyphenyl)pyruvate + L-Glutamate (R00734, EC 2.6.1.57, 2.6.1.9). Catalysed by histidinol-phosphate aminotransferase: BBX_2181, hisC, BBX_5834; aromatic-amino-acid transaminase: tyrB, BBX_5432.
* Prephenate => L-Arogenate. Oxaloacetate + L-Arogenate <=> L-Aspartate + Prephenate (R01731, EC 2.6.1.57). Catalysed by aromatic-amino-acid transaminase: tyrB, BBX_5432.
* L-Arogenate => L-Phenylalanine. L-Arogenate <=> L-Phenylalanine + H2O + CO2 (R00691, EC 4.2.1.51, 4.2.1.91). Catalysed by cyclohexadienyl dehydratase: pheC; chorismate mutase / prephenate dehydratase: pheA.
* 3-Dehydroshikimate => 3,4-Dihydroxybenzoate. 3-Dehydroshikimate <=> 3,4-Dihydroxybenzoate + H2O (R01627, EC 4.2.1.118). Catalysed by 3-dehydroshikimate dehydratase: BBX_5409.
* Shikimate <=> 3-Dehydroshikimate. Shikimate + NAD+ <=> 3-Dehydroshikimate + NADH + H+ (R06847, EC 1.1.1.24). Catalysed by quinate/shikimate dehydrogenase (NAD+): BBX_5411.
* Indoleglycerol phosphate <=> Indole. Indoleglycerol phosphate <=> Indole + D-Glyceraldehyde 3-phosphate (R02340, EC 4.2.1.20). Catalysed by tryptophan synthase alpha chain: trpA; tryptophan synthase beta chain: trpB.
* Indole => L-Tryptophan. L-Serine + Indole <=> L-Tryptophan + H2O (R00674, EC 4.2.1.20). Catalysed by tryptophan synthase alpha chain: trpA; tryptophan synthase beta chain: trpB.
* L-Phenylalanine => L-Tyrosine. Tetrahydrobiopterin + L-Phenylalanine + Oxygen <=> Dihydrobiopterin + L-Tyrosine + H2O (R01795, EC 1.14.16.1). Catalysed by phenylalanine-4-hydroxylase: phhA (BBX_344).
* Quinate <=> 3-Dehydroquinate. Quinate + NAD+ <=> 3-Dehydroquinate + NADH + H+ (R01872, EC 1.1.1.24). Catalysed by quinate/shikimate dehydrogenase (NAD+): BBX_5411.

Modules complete in this genome
* Shikimate pathway, phosphoenolpyruvate + erythrose-4P => chorismate (M00022)
* Tryptophan biosynthesis, chorismate => tryptophan (M00023)
* Phenylalanine biosynthesis, chorismate => phenylpyruvate => phenylalanine (M00024)
